Stanieria-Cyanosphaera (paromita98/RECONSTRUCTION-OF-GENOME-SCALE-METABOLIC-MODEL): glycolysis II (from fructose 6-phosphate)
Organism: Stanieria cyanosphaera
39 reactions and 15 genes.

- 2-Phospho-D-glycerate <=> H2O + Phosphoenolpyruvate in the cytosol. 2-phospho-D-glycerate hydro-lyase (phosphoenolpyruvate-forming) (EC 4.2.1.11), encoded by NC_019748_1_716775_718037.
- H+ + ADP + Phosphoenolpyruvate => Pyruvate + ATP in the cytosol. ATP:pyruvate 2-O-phosphotransferase (EC 2.7.1.40), encoded by NC_019748_1_1276876_1275155 or NC_019748_1_433252_431846.
- H2O + Pyruvate + ATP => Phosphate + 3 H+ + AMP + Phosphoenolpyruvate in the cytosol. ATP:pyruvate,water phosphotransferase (EC 2.7.9.2), encoded by NC_019748_1_1254755_1252536 or NC_019748_1_997529_999958 or NC_019765_1_168633_171056.
- H+ + Phosphoenolpyruvate + GDP => Pyruvate + GTP in the cytosol. GTP:pyruvate 2-O-phosphotransferase (EC 2.7.1.40), encoded by NC_019748_1_1276876_1275155 or NC_019748_1_433252_431846.
- H+ + Phosphoenolpyruvate + CDP => Pyruvate + CTP in the cytosol. CTP:pyruvate 2-O-phosphotransferase (EC 2.7.1.40), encoded by NC_019748_1_1276876_1275155 or NC_019748_1_433252_431846.
- CTP + D-fructose-6-phosphate => H+ + CDP + D-fructose-1,6-bisphosphate in the cytosol. CTP:D-fructose-6-phosphate 1-phosphotransferase (EC 2.7.1.11), encoded by NC_019748_1_637072_636005.
- H2O + D-fructose-1,6-bisphosphate => Phosphate + D-fructose-6-phosphate in the cytosol. D-Fructose-1,6-bisphosphate 1-phosphohydrolase (EC 3.1.3.11), encoded by NC_019748_1_2047004_2048038 or NC_019748_1_3431806_3430820.
- ATP + D-fructose-6-phosphate => H+ + ADP + D-fructose-1,6-bisphosphate in the cytosol. ATP:D-fructose-6-phosphate 1-phosphotransferase (EC 2.7.1.11), encoded by NC_019748_1_637072_636005.
- D-fructose-1,6-bisphosphate <=> Glycerone-phosphate + Glyceraldehyde3-phosphate in the cytosol. D-fructose-1,6-bisphosphate D-glyceraldehyde-3-phosphate-lyase (glycerone-phosphate-forming) (EC 4.1.2.13, 4.1.2.7), encoded by NC_019748_1_4813923_4814960.
- Glyceraldehyde3-phosphate <=> Glycerone-phosphate in the cytosol. D-glyceraldehyde-3-phosphate aldose-ketose-isomerase (EC 5.3.1.1), encoded by NC_019748_1_310152_310874.
- Sedoheptulose 1,7-bisphosphate <=> Glycerone-phosphate + D-Erythrose4-phosphate in the cytosol. Sedoheptulose 1,7-bisphosphate D-glyceraldehyde-3-phosphate-lyase (EC 4.1.2.13, 4.1.2.7), encoded by NC_019748_1_4813923_4814960.
- D-fructose-1-phosphate <=> Glycerone-phosphate + D-Glyceraldehyde in the cytosol. D-Fructose 1-phosphate D-glyceraldehyde-3-phosphate-lyase (EC 4.1.2.13, 4.1.2.7), encoded by NC_019748_1_4813923_4814960.
- 1,6-di-O-phosphonato-beta-D-fructofuranose <=> Glycerone-phosphate + Glyceraldehyde3-phosphate in the cytosol. beta-D-fructose-1,6-bisphosphate D-glyceraldehyde-3-phosphate-lyase (glycerone-phosphate-forming) (EC 4.1.2.13, 4.1.2.7), encoded by NC_019748_1_4813923_4814960.
- Phosphate + NAD + Glyceraldehyde3-phosphate <=> H+ + NADH + 1,3-Bisphospho-D-glycerate in the cytosol. D-Glyceraldehyde-3-phosphate:NAD+ oxidoreductase(phosphorylating) (EC 1.2.1.12), encoded by NC_019748_1_268209_267211 or NC_019748_1_715552_716580.
- 3-Phosphoglycerate + ATP <=> ADP + 1,3-Bisphospho-D-glycerate in the cytosol. ATP:3-phospho-D-glycerate 1-phosphotransferase (EC 2.7.2.3), encoded by NC_019748_1_2772015_2773208.
- UTP + D-fructose-6-phosphate => H+ + UDP + D-fructose-1,6-bisphosphate in the cytosol. UTP:D-fructose-6-phosphate 1-phosphotransferase (EC 2.7.1.11), encoded by NC_019748_1_637072_636005.
- ITP + D-fructose-6-phosphate => H+ + IDP + D-fructose-1,6-bisphosphate in the cytosol. ITP:D-fructose-6-phosphate 1-phosphotransferase (EC 2.7.1.11), encoded by NC_019748_1_637072_636005.
- H+ + Phosphoenolpyruvate + IDP => Pyruvate + ITP in the cytosol. ITP:pyruvate 2-O-phosphotransferase (EC 2.7.1.40), encoded by NC_019748_1_1276876_1275155 or NC_019748_1_433252_431846.
- ITP + Sedoheptulose7-phosphate => H+ + IDP + Sedoheptulose 1,7-bisphosphate in the cytosol. ITP:Sedoheptulose 7-phosphate 1-phosphotransferase (EC 2.7.1.11), encoded by NC_019748_1_637072_636005.
- ITP + D-Tagatose 6-phosphate => H+ + IDP + D-Tagatose 1,6-biphosphate in the cytosol. ITP:D-Tagatose 6-phosphate 1-phosphotransferase (EC 2.7.1.11), encoded by NC_019748_1_637072_636005.
- ITP + 6-O-phosphonato-beta-D-fructofuranose => H+ + IDP + 1,6-di-O-phosphonato-beta-D-fructofuranose in the cytosol. ITP:D-fructose-6-phosphate 1-phosphotransferase (EC 2.7.1.11), encoded by NC_019748_1_637072_636005.
- H2O + 1,6-di-O-phosphonato-beta-D-fructofuranose => Phosphate + 6-O-phosphonato-beta-D-fructofuranose in the cytosol. beta-D-Fructose 1,6-bisphosphate 1-phosphohydrolase (EC 3.1.3.11), encoded by NC_019748_1_2047004_2048038 or NC_019748_1_3431806_3430820.
- CTP + 6-O-phosphonato-beta-D-fructofuranose => H+ + CDP + 1,6-di-O-phosphonato-beta-D-fructofuranose in the cytosol. CTP:D-fructose-6-phosphate 1-phosphotransferase (EC 2.7.1.11), encoded by NC_019748_1_637072_636005.
- H2O + 1,6-di-O-phosphonato-beta-D-fructofuranose => Phosphate + D-fructose-6-phosphate in the cytosol. Fructose-bisphosphatase (EC 3.1.3.11), encoded by NC_019748_1_2047004_2048038 or NC_019748_1_3431806_3430820.
- UTP + 6-O-phosphonato-beta-D-fructofuranose => H+ + UDP + 1,6-di-O-phosphonato-beta-D-fructofuranose in the cytosol. UTP:D-fructose-6-phosphate 1-phosphotransferase (EC 2.7.1.11), encoded by NC_019748_1_637072_636005.
- ATP + 6-O-phosphonato-beta-D-fructofuranose => H+ + ADP + 1,6-di-O-phosphonato-beta-D-fructofuranose in the cytosol. ATP:D-fructose-6-phosphate 1-phosphotransferase (EC 2.7.1.11), encoded by NC_019748_1_637072_636005.
- CTP + Sedoheptulose7-phosphate => H+ + CDP + Sedoheptulose 1,7-bisphosphate in the cytosol. CTP:Sedoheptulose 7-phosphate 1-phosphotransferase (EC 2.7.1.11), encoded by NC_019748_1_637072_636005.
- CTP + D-Tagatose 6-phosphate => H+ + CDP + D-Tagatose 1,6-biphosphate in the cytosol. CTP:D-Tagatose 6-phosphate 1-phosphotransferase (EC 2.7.1.11), encoded by NC_019748_1_637072_636005.
- H+ + UDP + Phosphoenolpyruvate => Pyruvate + UTP in the cytosol. UTP:pyruvate 2-O-phosphotransferase (EC 2.7.1.40), encoded by NC_019748_1_1276876_1275155 or NC_019748_1_433252_431846.
- UTP + Sedoheptulose7-phosphate => H+ + UDP + Sedoheptulose 1,7-bisphosphate in the cytosol. UTP:Sedoheptulose 7-phosphate 1-phosphotransferase (EC 2.7.1.11), encoded by NC_019748_1_637072_636005.
- UTP + D-Tagatose 6-phosphate => H+ + UDP + D-Tagatose 1,6-biphosphate in the cytosol. UTP:D-Tagatose 6-phosphate 1-phosphotransferase (EC 2.7.1.11), encoded by NC_019748_1_637072_636005.
- H+ + Phosphoenolpyruvate + dADP => Pyruvate + dATP in the cytosol. dATP:pyruvate 2-O-phosphotransferase (EC 2.7.1.40), encoded by NC_019748_1_1276876_1275155 or NC_019748_1_433252_431846.
- H+ + Phosphoenolpyruvate + dGDP => Pyruvate + dGTP in the cytosol. dGTP:pyruvate 2-O-phosphotransferase (EC 2.7.1.40), encoded by NC_019748_1_1276876_1275155 or NC_019748_1_433252_431846.
- H+ + Phosphoenolpyruvate + NDP => Pyruvate + NTP in the cytosol. NTP:pyruvate O2-phosphotransferase (EC 2.7.1.40), encoded by NC_019748_1_1276876_1275155 or NC_019748_1_433252_431846.
- H2O + DPG => Phosphate + 2 H+ + 3-Phosphoglycerate in the cytosol. 2,3-bisphospho-D-glycerate 2-phosphohydrolase (EC 5.4.2.11, 3.1.3.13), no gene assigned.
- 2-Phospho-D-glycerate <=> 3-Phosphoglycerate in the cytosol. 2-Phospho-D-glycerate 2,3-phosphomutase (EC 5.4.2.12), encoded by NC_019748_1_3184955_3186481.
- ATP + Sedoheptulose7-phosphate => H+ + ADP + Sedoheptulose 1,7-bisphosphate in the cytosol. ATP:Sedoheptulose 7-phosphate 1-phosphotransferase (EC 2.7.1.11), encoded by NC_019748_1_637072_636005.
- ATP + D-Tagatose 6-phosphate => H+ + ADP + D-Tagatose 1,6-biphosphate in the cytosol. ATP:D-tagatose-6-phosphate 1-phosphotransferase (EC 2.7.1.11), encoded by NC_019748_1_637072_636005.
- 3-Phospho-D-erythronate <=> H2O + Phosphoenol-4-deoxy-3-tetrulosonate in the cytosol. 3-Phospho-D-erythronate hydro-lyase (EC 4.2.1.11), encoded by NC_019748_1_716775_718037.